De Novo Triacylglycerol Biosynthesis TG(18:4(6Z,9Z,12Z,15Z)/18:1(9Z)/22:6(4Z,7Z,10Z,13Z,16Z,19Z)) (SMP0025822, PW026697)

Organism: Homo sapiens
Category: Metabolic

Summary:
A triglyceride (TG, triacylglycerol, TAG, or triacylglyceride) is an ester derived from glycerol and three fatty acids. Triglycerides are the main constituents of body fat in humans and other animals, as well as vegetable fat. They are also present in the blood to enable the bidirectional transference of adipose fat and blood glucose from the liver, and are a major component of human skin oils. (Wikipedia) De novo biosynthesis of triglycerides is also known as the phosphatidic acid pathway, and it is mainly associated with the liver and adipose tissue. All membrane-localized enzymes are coloured dark green in the image. First, dihydroxyacetone phosphate (or glycerone phosphate) from glycolysis is used by the cytosolic enzyme glycerol-3-phosphate dehydrogenase [NAD(+)] to synthesize sn-glycerol 3-phosphate. Second, the mitochondrial outer membrane enzyme glycerol-3-phosphate acyltransferase esterifies an acyl-group to the sn-1 position of sn-glycerol 3-phosphate to form 1-acyl-sn-glycerol 3-phosphate (lysophosphatidic acid or LPA). The next three steps are localized to the endoplasmic reticulum membrane. The enzyme 1-acyl-sn-glycerol-3-phosphate acyltransferase converts LPA into phosphatidic acid (1,2-diacyl-sn-glycerol 3-phosphate) by esterifying an acyl-group to the sn-2 position of the glycerol backbone. Next, magnesium-dependent phosphatidate phosphatase catalyzes the conversion of phosphatidic acid into diacylglycerol. Last, the enzyme diacylglycerol O-acyltransferase synthesizes triacylglycerol from diacylglycerol and a fatty acyl-CoA.

Reactions and transport:
1. NADH + Dihydroxyacetone phosphate + Hydrogen Ion => NAD + Glycerol 3-phosphate; catalyst: Glycerol-3-phosphate dehydrogenase [NAD(+)], cytoplasmic (GPD1)
2. Glycerol 3-phosphate + Stearidonoyl-CoA => Coenzyme A + LPA(18:4(6Z,9Z,12Z,15Z)/0:0); catalyst: Glycerol-3-phosphate acyltransferase 1, mitochondrial (GPAM)
3. Oleoyl-CoA + LPA(18:4(6Z,9Z,12Z,15Z)/0:0) => Coenzyme A + PA(18:4(6Z,9Z,12Z,15Z)/18:1(9Z)); catalyst: 1-acyl-sn-glycerol-3-phosphate acyltransferase alpha (AGPAT1)
4. Water + PA(18:4(6Z,9Z,12Z,15Z)/18:1(9Z)) => DG(18:4(6Z,9Z,12Z,15Z)/18:1(9Z)/0:0) + Phosphate; catalyst: Phosphatidate phosphatase LPIN1 (LPIN1)
5. Docosahexaenoyl-CoA + DG(18:4(6Z,9Z,12Z,15Z)/18:1(9Z)/0:0) => Coenzyme A + TG(18:4(6Z,9Z,12Z,15Z)/18:1(9Z)/22:6(4Z,7Z,10Z,13Z,16Z,19Z)); catalyst: Diacylglycerol O-acyltransferase 1 (DGAT1)

Linked pathways:
Glycolysis via Dihydroxyacetone phosphate

Proteins:
Glycerol-3-phosphate acyltransferase 1, mitochondrial (GPAM, Q9HCL2); Glycerol-3-phosphate dehydrogenase [NAD(+)], cytoplasmic (GPD1, P21695); 1-acyl-sn-glycerol-3-phosphate acyltransferase alpha (AGPAT1, Q99943); Diacylglycerol O-acyltransferase 1 (DGAT1, O75907); Phosphatidate phosphatase LPIN1 (LPIN1, Q14693)

Metabolites:
Coenzyme A; DG(18:4(6Z,9Z,12Z,15Z)/18:1(9Z)/0:0); Dihydroxyacetone phosphate; Docosahexaenoyl-CoA; Glycerol 3-phosphate; Hydrogen Ion; LPA(18:4(6Z,9Z,12Z,15Z)/0:0); NAD; NADH; Oleoyl-CoA; PA(18:4(6Z,9Z,12Z,15Z)/18:1(9Z)); Phosphate; Stearidonoyl-CoA; TG(18:4(6Z,9Z,12Z,15Z)/18:1(9Z)/22:6(4Z,7Z,10Z,13Z,16Z,19Z)); Water

References:
PMID 18238778, PMID 21873652, PMID 16214399, PMID 8944226, PMID 24549054, PMID 7772607, PMID 14702039, PMID 17974005